iJL197 (jclachance/iJL208): Transport
Organism: an organism or community that the file does not name
64 reactions and 42 genes.

- Acetate [cytosol] <-> Acetate [extracellular space]. Acetate transporter, no gene assigned.
- Adenine [cytosol] + H+ [extracellular space] <-> Adenine [extracellular space] + H+ [cytosol]. Adenine transport in via proton symport, encoded by nox or Mfl413 or Mfl658.
- L-Arginine [extracellular space] + H+ [extracellular space] -> L-Arginine [cytosol] + H+ [cytosol]. L-arginine transport in via proton symport, encoded by Mfl605 or (Mfl183 and Mfl184).
- L-Ascorbate [extracellular space] + Phosphoenolpyruvate [cytosol] -> L-ascorbate-6-phosphate [cytosol] + Pyruvate [cytosol]. L-ascorbate transport via PEP:Pyr PTS, encoded by ulaA and Mfl565.
- L-Asparagine [extracellular space] + H+ [extracellular space] -> L-Asparagine [cytosol] + H+ [cytosol]. L-asparagine transport in via proton symport, encoded by Mfl605 or (Mfl183 and Mfl184).
- Choline [cytosol] <-> Choline [extracellular space]. Choline transport diffusion, no gene assigned.
- CO2 [extracellular space] <-> CO2 [cytosol]. CO2 transporter via diffusion, no gene assigned.
- Coenzyme A [extracellular space] <-> Coenzyme A [cytosol]. CoA transporter, no gene assigned.
- L-alanyl-L-aspartate [extracellular space] + ATP [cytosol] + H2O [cytosol] -> ADP [cytosol] + L-alanyl-L-aspartate [cytosol] + H+ [cytosol] + Phosphate [cytosol]. Dipeptide transport via ABC system (ala-asp), encoded by Mfl094 and Mfl095 and Mfl096 and dppF and Mfl098.
- ATP [cytosol] + glycyl-L-glutamic acid [extracellular space] + H2O [cytosol] -> ADP [cytosol] + glycyl-L-glutamic acid [cytosol] + H+ [cytosol] + Phosphate [cytosol]. Dipeptide transport via ABC system (gly-glu), encoded by Mfl094 and Mfl095 and Mfl096 and dppF and Mfl098.
- ATP [cytosol] + N-Glycyl-L-methionine [extracellular space] + H2O [cytosol] -> ADP [cytosol] + N-Glycyl-L-methionine [cytosol] + H+ [cytosol] + Phosphate [cytosol]. Dipeptide transport via ABC system (gly-met), encoded by Mfl094 and Mfl095 and Mfl096 and dppF and Mfl098.
- ATP [cytosol] + H2O [cytosol] + met-L-ala-L [extracellular space] -> ADP [cytosol] + H+ [cytosol] + met-L-ala-L [cytosol] + Phosphate [cytosol]. Dipeptide transport via ABC system (met-ala), encoded by Mfl094 and Mfl095 and Mfl096 and dppF and Mfl098.
- ATP [cytosol] + N-glycyl-L-aspartic acid [extracellular space] + H2O [cytosol] -> ADP [cytosol] + N-glycyl-L-aspartic acid [cytosol] + H+ [cytosol] + Phosphate [cytosol]. Dipeptide transport via ABC system (gly-asp), encoded by Mfl094 and Mfl095 and Mfl096 and dppF and Mfl098.
- ATP [cytosol] + L-Proline, 1-glycyl- [extracellular space] + H2O [cytosol] -> ADP [cytosol] + L-Proline, 1-glycyl- [cytosol] + H+ [cytosol] + Phosphate [cytosol]. Dipeptide transport via ABC system (gly-pro-L), encoded by Mfl094 and Mfl095 and Mfl096 and dppF and Mfl098.
- ATP [cytosol] + Cys-Gly [extracellular space] + H2O [cytosol] -> ADP [cytosol] + Cys-Gly [cytosol] + H+ [cytosol] + Phosphate [cytosol]. Dipeptide transport via ABC system (cgly), encoded by Mfl094 and Mfl095 and Mfl096 and dppF and Mfl098.
- ala-L-gln-L [extracellular space] + ATP [cytosol] + H2O [cytosol] -> ADP [cytosol] + ala-L-gln-L [cytosol] + H+ [cytosol] + Phosphate [cytosol]. Dipeptide transport via ABC system (ala-gln), encoded by Mfl094 and Mfl095 and Mfl096 and dppF and Mfl098.
- ala-L-glu-L [extracellular space] + ATP [cytosol] + H2O [cytosol] -> ADP [cytosol] + ala-L-glu-L [cytosol] + H+ [cytosol] + Phosphate [cytosol]. Dipeptide transport via ABC system (ala-glu), encoded by Mfl094 and Mfl095 and Mfl096 and dppF and Mfl098.
- L-alanylglycine [extracellular space] + ATP [cytosol] + H2O [cytosol] -> L-alanylglycine [cytosol] + ADP [cytosol] + H+ [cytosol] + Phosphate [cytosol]. Dipeptide transport via ABC system (ala-gly), encoded by Mfl094 and Mfl095 and Mfl096 and dppF and Mfl098.
- Alanylhistidine [extracellular space] + ATP [cytosol] + H2O [cytosol] -> ADP [cytosol] + Alanylhistidine [cytosol] + H+ [cytosol] + Phosphate [cytosol]. Dipeptide transport via ABC system (ala-his), encoded by Mfl094 and Mfl095 and Mfl096 and dppF and Mfl098.
- N-L-Alanyl-L-leucine [extracellular space] + ATP [cytosol] + H2O [cytosol] -> ADP [cytosol] + N-L-Alanyl-L-leucine [cytosol] + H+ [cytosol] + Phosphate [cytosol]. Dipeptide transport via ABC system (ala-leu), encoded by Mfl094 and Mfl095 and Mfl096 and dppF and Mfl098.
- N-L-alanyl-L-threonine [extracellular space] + ATP [cytosol] + H2O [cytosol] -> ADP [cytosol] + N-L-alanyl-L-threonine [cytosol] + H+ [cytosol] + Phosphate [cytosol]. Dipeptide transport via ABC system (ala-thr), encoded by Mfl094 and Mfl095 and Mfl096 and dppF and Mfl098.
- ATP [cytosol] + glycyl-L-asparagine [extracellular space] + H2O [cytosol] -> ADP [cytosol] + glycyl-L-asparagine [cytosol] + H+ [cytosol] + Phosphate [cytosol]. Dipeptide transport via ABC system (gly-asn), encoded by Mfl094 and Mfl095 and Mfl096 and dppF and Mfl098.
- ATP [cytosol] + L-Glycylglutamine [extracellular space] + H2O [cytosol] -> ADP [cytosol] + L-Glycylglutamine [cytosol] + H+ [cytosol] + Phosphate [cytosol]. Dipeptide transport via ABC system (gly-gln), encoded by Mfl094 and Mfl095 and Mfl096 and dppF and Mfl098.
- Folate [extracellular space] + H+ [extracellular space] <-> Folate [cytosol] + H+ [cytosol]. folate transport via proton simport, encoded by Mfl061 and Mfl086.
- D-Fructose [extracellular space] + Phosphoenolpyruvate [cytosol] -> D-Fructose 6-phosphate [cytosol] + Pyruvate [cytosol]. Fructose transport via PEP:Pyr PTS (f6p generating), encoded by fruA.
- D-Glucosamine [extracellular space] + Phosphoenolpyruvate [cytosol] -> D-Glucosamine 6-phosphate [cytosol] + Pyruvate [cytosol]. D-glucosamine transport via PEP:Pyr PTS, encoded by Mfl519 and Mfl565.
- D-Glucose [extracellular space] + Phosphoenolpyruvate [cytosol] -> D-Glucose 6-phosphate [cytosol] + Pyruvate [cytosol]. D-glucose transport via PEP:Pyr PTS, encoded by (Mfl187 and Mfl565) or (ptsG_1 and Mfl565).
- L-Glutamate [extracellular space] + Sodium [extracellular space] -> L-Glutamate [cytosol] + Sodium [cytosol]. Na+/glutamate symport, encoded by Mfl652.
- ATP [cytosol] + Glycerol 3-phosphate [extracellular space] + H2O [cytosol] -> ADP [cytosol] + Glycerol 3-phosphate [cytosol] + H+ [cytosol] + Phosphate [cytosol]. sn-Glycerol 3-phosphate transport via ABC system (EC 3.6.3.20), encoded by ugpE and Mfl023 and ugpC and ugpA.
- Guanine [cytosol] + H+ [extracellular space] <-> Guanine [extracellular space] + H+ [cytosol]. Guanine transport via proton symport, encoded by nox or Mfl413 or Mfl658.
- H2O [extracellular space] <-> H2O [cytosol]. H2O transport via diffusion, no gene assigned.
- H+ [extracellular space] + L-Histidine [extracellular space] -> H+ [cytosol] + L-Histidine [cytosol]. L-histidine transport in via proton symport, encoded by Mfl605 or (Mfl183 and Mfl184).
- H+ [extracellular space] + L-Isoleucine [extracellular space] -> H+ [cytosol] + L-Isoleucine [cytosol]. L-isoleucine transport in via proton symport, encoded by Mfl605 or (Mfl183 and Mfl184).
- H+ [extracellular space] + Myo-Inositol [extracellular space] <-> H+ [cytosol] + Myo-Inositol [cytosol]. Myo-inositol transport, no gene assigned.
- H+ [extracellular space] + L-Lysine [cytosol] <-> H+ [cytosol] + L-Lysine [extracellular space]. L-lysine transport out via proton antiport, no gene assigned.
- L-Malate [extracellular space] <-> L-Malate [cytosol]. Malate exchange, diffusion, encoded by Mfl378.
- D-mannose [extracellular space] + Phosphoenolpyruvate [cytosol] -> D-Mannose 6-phosphate [cytosol] + Pyruvate [cytosol]. D-mannose transport via PEP:Pyr PTS, encoded by ptsG_1 and Mfl565.
- ATP [cytosol] + H2O [cytosol] + L-Methionine [extracellular space] <-> ADP [cytosol] + H+ [cytosol] + L-Methionine [cytosol] + Phosphate [cytosol]. L-methionine transport via ABC system, no gene assigned.
- H+ [extracellular space] + Nicotinamide [extracellular space] <-> H+ [cytosol] + Nicotinamide [cytosol]. Nicotinamide transport in via proton symport, encoded by nox or Mfl413 or Mfl658.
- Oxygen [extracellular space] <-> O2 [cytosol]. O2 transport by diffusion, no gene assigned.
- Octadecanoate (n-C18:0) [cytosol] <-> Octadecanoate (n-C18:0) [extracellular space]. Octadecanoate (n-C18:0) transport, encoded by degV and degV.
- H+ [extracellular space] + L-Phenylalanine [extracellular space] <-> H+ [cytosol] + L-Phenylalanine [cytosol]. L-phenylalanine transport in/out via proton symport, no gene assigned.
- ATP [cytosol] + H2O [cytosol] + Phosphonate [extracellular space] -> ADP [cytosol] + H+ [cytosol] + Phosphate [cytosol] + Phosphonate [cytosol]. Phosphonate Transport abc, encoded by P29 and Mfl571. Closed in the default model.
- H+ [extracellular space] + L-Proline [extracellular space] -> H+ [cytosol] + L-Proline [cytosol]. L-proline transport in via proton symport, encoded by Mfl605 or (Mfl183 and Mfl184).
- Ornithine [cytosol] + Putrescine [extracellular space] <-> Ornithine [extracellular space] + Putrescine [cytosol]. putrescine/ornithine antiporter, encoded by Mfl664.
- ATP [cytosol] + H2O [cytosol] + Putrescine [extracellular space] -> ADP [cytosol] + H+ [cytosol] + Phosphate [cytosol] + Putrescine [cytosol]. putrescine transport via ABC system (EC 3.6.3.31), encoded by Mfl509 and potB and Mfl511.
- H+ [extracellular space] + Riboflavin [extracellular space] -> H+ [cytosol] + Riboflavin [cytosol]. riboflavin transport in via proton symport, encoded by Mfl576.
- ATP [cytosol] + H2O [cytosol] + D-Ribose [extracellular space] -> ADP [cytosol] + H+ [cytosol] + Phosphate [cytosol] + D-Ribose [cytosol]. D-ribose transport via ABC system (EC 3.6.3.17), encoded by (rbsC and Mfl667) and Mfl669 and Mfl668.
- H+ [extracellular space] + L-Serine [extracellular space] -> H+ [cytosol] + L-Serine [cytosol]. L-serine transport in via proton symport, encoded by Mfl605 or (Mfl183 and Mfl184).
- ATP [cytosol] + H2O [cytosol] + Spermidine [extracellular space] -> ADP [cytosol] + H+ [cytosol] + Phosphate [cytosol] + Spermidine [cytosol]. spermidine transport via ABC system (EC 3.6.3.31), encoded by Mfl509 and potB and Mfl511.
- Phosphoenolpyruvate [cytosol] + Sucrose [extracellular space] -> Pyruvate [cytosol] + Sucrose 6-phosphate [cytosol]. sucrose transport via PEP:Pyr PTS, encoded by (Mfl516 and Mfl527) or (Mfl519 and Mfl565).
- ATP [cytosol] + H2O [cytosol] + Thiamin [extracellular space] -> ADP [cytosol] + H+ [cytosol] + Phosphate [cytosol] + Thiamin [cytosol]. Thiamine transport via ABC system, no gene assigned.
- Thymidine [cytosol] <-> Thymidine [extracellular space]. Thymidine transport via diffusion, no gene assigned.
- Phosphoenolpyruvate [cytosol] + Trehalose [extracellular space] -> Pyruvate [cytosol] + alpha,alpha'-Trehalose 6-phosphate [cytosol]. trehalose transport via PEP:Pyr PTS (EC 2.7.1.69), encoded by Mfl500 and Mfl431 and Mfl426 and Mfl519 and Mfl565.
- H+ [extracellular space] + L-Tryptophan [extracellular space] -> H+ [cytosol] + L-Tryptophan [cytosol]. L-tryptophan transport in via proton symport, encoded by Mfl605 or (Mfl183 and Mfl184).
- H+ [cytosol] + L-Tyrosine [cytosol] <-> H+ [extracellular space] + L-Tyrosine [extracellular space]. tyrosine peroxisomal transport via proton symport, encoded by Mfl605 or (Mfl183 and Mfl184).
- H+ [extracellular space] + Uracil [extracellular space] <-> H+ [cytosol] + Uracil [cytosol]. Uracil transport in via proton symport, encoded by nox or Mfl413 or Mfl658.
- H+ [extracellular space] + L-Valine [extracellular space] -> H+ [cytosol] + L-Valine [cytosol]. L-valine transport in via proton symport, encoded by Mfl605 or (Mfl183 and Mfl184).
- Xanthine [extracellular space] <-> Xanthine [cytosol]. xanthine reversible transport, encoded by Mfl413 or Mfl658.
- Acetaldehyde [extracellular space] <-> Acetaldehyde [cytosol]. Acetaldehyde transport, no gene assigned.
- Guanosine [extracellular space] <-> Guanosine [cytosol]. Guanosine transport, no gene assigned.
- Lipoate [extracellular space] <-> Lipoate [cytosol]. Lipoate transport, no gene assigned.
- 1-Pyrroline-5-carboxylate [cytosol] <-> 1-pyrroline-5-carboxylate [extracellular space]. 1-pyrroline-5-carboxylate transport, no gene assigned.
Boundary reactions, cytosol, both ways: L-Lactate.